Organism: Bos taurus
Category: Metabolite Pathway / Metabolic
Propagated by homology from SMP0016931

## Summary
A triglyceride (TG, triacylglycerol, TAG, or triacylglyceride) is an ester derived from glycerol and three fatty acids. Triglycerides are the main constituents of body fat in humans and other animals, as well as vegetable fat. They are also present in the blood to enable the bidirectional transference of adipose fat and blood glucose from the liver, and are a major component of human skin oils. (Wikipedia) De novo biosynthesis of triglycerides is also known as the phosphatidic acid pathway, and it is mainly associated with the liver and adipose tissue. All membrane-localized enzymes are coloured dark green in the image. First, dihydroxyacetone phosphate (or glycerone phosphate) from glycolysis is used by the cytosolic enzyme glycerol-3-phosphate dehydrogenase [NAD(+)] to synthesize sn-glycerol 3-phosphate. Second, the mitochondrial outer membrane enzyme glycerol-3-phosphate acyltransferase esterifies an acyl-group to the sn-1 position of sn-glycerol 3-phosphate to form 1-acyl-sn-glycerol 3-phosphate (lysophosphatidic acid or LPA). The next three steps are localized to the endoplasmic reticulum membrane. The enzyme 1-acyl-sn-glycerol-3-phosphate acyltransferase converts LPA into phosphatidic acid (1,2-diacyl-sn-glycerol 3-phosphate) by esterifying an acyl-group to the sn-2 position of the glycerol backbone. Next, magnesium-dependent phosphatidate phosphatase catalyzes the conversion of phosphatidic acid into diacylglycerol. Last, the enzyme diacylglycerol O-acyltransferase synthesizes triacylglycerol from diacylglycerol and a fatty acyl-CoA.

## Reactions among these elements
1. Dihydroxyacetone phosphate + NADH => Glycerol 3-phosphate + NAD; catalysed by Glycerol-3-phosphate dehydrogenase [NAD(+)], cytoplasmic (GPD1)
2. Pentadecanoyl-CoA + Glycerol 3-phosphate => Coenzyme A + LysoPA(15:0/0:0); catalysed by Glycerol-3-phosphate acyltransferase (GNPAT), glycerol-3-phosphate acyltransferase
3. LysoPA(15:0/0:0) + Tetradecanoyl-CoA  => Coenzyme A + PA(15:0/14:0); catalysed by 1-Acyl-sn-glycerol-3-phosphate acyltransferase
4. PA(15:0/14:0) + Water => DG(15:0/14:0/0:0) + Phosphate; catalysed by Phosphatidate phosphatase
5. DG(15:0/14:0/0:0) + cis-Vaccenoyl-CoA => TG(15:0/14:0/18:1(11Z)) + Coenzyme A; catalysed by Diacylglycerol O-acyltransferase

## Proteins
Glycerol-3-phosphate dehydrogenase [NAD(+)], cytoplasmic (GPD1, Q5EA88)

## Metabolites
cis-Vaccenoyl-CoA; Coenzyme A; DG(15:0/14:0/0:0); Dihydroxyacetone phosphate; Glycerol 3-phosphate; Hydrogen Ion; LysoPA(15:0/0:0); NAD; NADH; PA(15:0/14:0); Pentadecanoyl-CoA; Phosphate; Tetradecanoyl-CoA ; TG(15:0/14:0/18:1(11Z)); Water

## References
PMID 16305752, PMID 16276094, PMID 11860120, PMID 19393038, PMID 11827942, PMID 12077321

Pathway: De Novo Triacylglycerol Biosynthesis TG(15:0/14:0/18:1(11Z)) (SMP0151426)